iJNP4SB_ME (SBGlab/PET2PHA): Cofactor and Prosthetic Group Biosynthesis Molybdopterin Biosynthesis
Organism: Pseudomonas putida KT2440
14 reactions and 13 genes.

1. cyclic pyranopterin monophosphate synthase, EC 4.1.99.18
   H2O + GTP → Diphosphate + cyclic pyranopterin monophosphate  (cytosol)
   Genes: (PP_1969 and PP_1292) or (PP_2482 and PP_1292) or (PP_4597 and PP_1292)

2. molybdopterin synthase
   Cu2 + cyclic pyranopterin monophosphate + 2 MoaD Protein with thiocarboxylate → 5 H + molybdopterin + 2 MoaD Protein with carboxylate  (cytosol)
   Genes: PP_1293 and PP_1294

3. molybdopterin synthase sulfurylase
   ATP + H + MoaD Protein with carboxylate → Diphosphate + MoaD Protein with bound AMP  (cytosol)
   Genes: PP_0735

4. MoaD sulfuration nadh assumed
   Nicotinamide adenine dinucleotide reduced + IscS with bound sulfur + MoaD Protein with bound AMP → NAD+ + AMP + IscS sulfur acceptor protein + MoaD Protein with thiocarboxylate  (cytosol)
   Genes: (PP_0842 or PP_2435) and PP_1293

5. molybdopterin adenylyltransferase, EC 2.7.7.75
   ATP + H + molybdopterin → Diphosphate + adenylated_molybdopterin  (cytosol)
   Genes: PP_2122 or PP_4600

6. bis molybdenum cofactor synthase
   molybdenum_cofactor + adenylated_molybdopterin → AMP + bis molybdenum cofactor + Cu2  (cytosol)
   Genes: PP_2123

7. bis molybdopterin guanine dinucleotide synthase single GDP
   H + GTP + bis molybdenum cofactor → Diphosphate + bis molybdopterin mono guanine dinucleotide  (cytosol)
   Genes: PP_3457

8. bis molybdopterin guanine dinucleotide synthase
   H + GTP + bis molybdopterin mono guanine dinucleotide → Diphosphate + bis molybdopterin guanine dinucleotide  (cytosol)
   Genes: PP_3457

9. tungsten bispterin cofactor synthase
   adenylated_molybdopterin + tungsten binding cofactor → AMP + Cu2 + tungsten bispterin cofactor  (cytosol)
   Genes: PP_2123

10. tungsten bispterin guanine dinucleotide synthase single GDP
   H + GTP + tungsten bispterin cofactor → Diphosphate + tungsten bispterin cofactor mono guanine dinucleotide  (cytosol)
   Genes: PP_3457

11. tungsten bispterin guanine dinucleotide synthase
   H + GTP + tungsten bispterin cofactor mono guanine dinucleotide → Diphosphate + tungsten bispterin cofactor guanine dinucleotide  (cytosol)
   Genes: PP_3457

12. molybdenum cofactor synthase
   2 H + adenylated_molybdopterin + Molybdate → H2O + AMP + molybdenum_cofactor + Cu2  (cytosol)
   Genes: PP_2123

13. molybdopterin guanine dinucleotide synthase
   H + GTP + molybdenum_cofactor → Diphosphate + molybdopterin guanine dinucleotide  (cytosol)
   Genes: PP_3457

14. tungsten pterin cofactor synthase
   2 H + adenylated_molybdopterin + tungstate → H2O + AMP + Cu2 + tungsten binding cofactor  (cytosol)
   Genes: PP_2123

Genes: PP_2123, PP_3457, PP_1969, PP_1292, PP_2482, PP_4597, PP_0842, PP_2435, PP_1293, PP_2122, PP_4600, PP_1294, PP_0735